One subsystem of 240612_draft_model (AzizBenA/iABA974_SoF1_GEM), a genome-scale metabolic model of an organism or community that the file does not name: 60 reactions and 6 genes.
The model file names no subsystems; reactions are grouped by the subsystem or pathway that their identifiers have in BiGG, VMH, KEGG or MetaCyc, so a group may be only a fragment of its pathway.

- CO2 [extracellular space] ⇌ CO2 [periplasm]. CO2 transport via diffusion (extracellular to periplasm), spontaneous (no gene). MetaNetX MNXR96810.
- Decanoate (n-C10:0) [extracellular space] ⇌ Decanoate (n-C10:0) [periplasm]. Decanoate transport via diffusion (extracellular to periplasm), encoded by AAFOLC_17050. MetaNetX MNXR97181.
- Hydrogen peroxide [extracellular space] ⇌ Hydrogen peroxide [periplasm]. Hydrogen peroxide transport via diffusion (external), spontaneous (no gene). MetaNetX MNXR98640.
- H2O [extracellular space] ⇌ H2O [periplasm]. H2O transport via diffusion (extracellular to periplasm), spontaneous (no gene). Rhea 29667, 29668; MetaNetX MNXR98641.
- Hydrogen [extracellular space] ⇌ Hydrogen [periplasm]. Hydrogen transport via diffusion (extracellular to periplasm), encoded by AAFOLC_17895 and AAFOLC_17900 and AAFOLC_17905 and AAFOLC_17910. MetaNetX MNXR100495.
- Hexanoate (n-C6:0) [extracellular space] ⇌ Hexanoate (n-C6:0) [periplasm]. Hexanoate transport via diffusion (extracellular to periplasm), encoded by AAFOLC_17050. MetaNetX MNXR100750.
- Ammonium [extracellular space] ⇌ Ammonium [periplasm]. Ammonia transport via diffusion (extracellular to periplasm), spontaneous (no gene). Rhea 28747, 28748; MetaNetX MNXR101950.
- O2 [extracellular space] ⇌ O2 [periplasm]. Oxygen transport via diffusion (extracellular to periplasm), spontaneous (no gene). MetaNetX MNXR102090.
- Octanoate (n-C8:0) [extracellular space] ⇌ Octanoate (n-C8:0) [periplasm]. Octanoate transport via diffusion (extracellular to periplasm), encoded by AAFOLC_17050. Rhea 29759, 29760; MetaNetX MNXR99126.
- Urea [extracellular space] ⇌ Urea [periplasm]. Urea transport via diffusion (extracellular to periplasm), encoded by AAFOLC_17660. Rhea 32799, 32800; MetaNetX MNXR105156.
Boundary reactions, extracellular space, both ways: L-alanine-D-glutamate-meso-2,6-diaminoheptanedioate-D-alanine; 4 Hydroxyphenylacetic acid C8H8O3; 4-Aminobutanoate; N-Acetyl-D-glucosamine; Cis-Aconitate; Acetate; Adenine; 2-Aminoethylphosphonate; Agmatine; N-Acetyl-D-glucosamine(anhydrous)N-Acetylmuramic acid; L-Aspartate; Cadmium; N,N'-diacetylchitobiose; Chloramphenicol; L-Carnitine; Hydrogen cyanide; Cyanate; Formamide; D-Fructose; D-Glucuronate; L-Glutamine; Glycerol 2-phosphate; Glycolate; L-Histidine; Isocitrate; L-Isoleucine; Indole; L-alanine-L-glutamate; D-Mannose; Melibiose; Magnesium; Molybdate; Nitrate; Ornithine; Phenethylamine; L-Prolinylglycine; L-Proline; Pyridoxamine; D-Ribose; Selenate; L-Serine; Selenite; Sulfite; Sulfate; Sucrose; Thiocyanate; Tetrathionate; Trehalose; Tetracycline; Urate.

Genes: AAFOLC_17050, AAFOLC_17895, AAFOLC_17900, AAFOLC_17905, AAFOLC_17910, AAFOLC_17660

Subsystem: Transport, Outer Membrane Porin